Reactions with no subsystem in Clostridiales bacterium UBA643 (metagenomic species pangenome msp_1293) (part 1 of 2)
Subsystem of Gut microbiome atlas model msp_1293, a genome-scale metabolic model of Clostridiales bacterium UBA643 (metagenomic species pangenome msp_1293). It holds 273 reactions.

1. Triphosphate phosphohydrolase, EC 3.6.1.25, 3.6.1.1
   Phosphate + PPi -> H2O + Triphosphate  (cytosol)

2. ATP:polyphosphate phosphotransferase, EC 2.7.4.1
   ADP + H+ + Triphosphate -> ATP + PPi  (cytosol)

3. adenylate kinase (Inorganic triphosphate), EC 2.7.4.3
   AMP + H+ + Triphosphate <-> ADP + PPi  (cytosol)

4. S-Adenosyl-L-homocysteine aminohydrolase, EC 3.5.4.28
   NH3 + S-Inosyl-L-homocysteine -> H2O + S-Adenosyl-homocysteine + H+  (cytosol)

5. S-adenosyl-L-methionine:arsenite As-methyltransferase, EC 2.1.1.137
   S-Adenosyl-L-methionine + Arsenite <-> S-Adenosyl-homocysteine + 2 H+ + Methylarsonate  (cytosol)

6. S-adenosyl-L-methionine:cobalt-factor-II C20-methyltransferase, EC 2.1.1.151
   S-Adenosyl-L-methionine + Cobalt-precorrin 2 <-> S-Adenosyl-homocysteine + H+ + Cobalt-precorrin 3  (cytosol)

7. uroporphyrinogen methyltransferase, EC 2.1.1.107
   2 S-Adenosyl-L-methionine + UroporphyrinogenIII <-> 2 S-Adenosyl-homocysteine + 4 H+ + Sirohydrochlorin  (cytosol)

8. sirohydrochlorin ferrochelatase
   Fe2+ + Sirohydrochlorin <-> 2 H+ + Siroheme  (cytosol)

9. Biomass_Bacteria
   54.613 H2O + 59.98 ATP + 0.001787 NAD + 4.5e-05 NADH + 0.000335 NADPH + 0.000112 NADP + 0.000168 CoA + 0.01128 NH3 + 0.000223 FAD + 0.000223 Pyridoxal phosphate + 0.000223 S-Adenosyl-L-methionine + 0.000279 Acetyl-CoA + 0.2557 L-Glutamate + 0.000223 Heme + 0.003008 Mn2+ + 0.5953 Glycine + 0.003008 Zn2+ + 0.4991 L-Alanine + 0.2091 GTP + 0.3334 L-Lysine + 0.2342 L-Aspartate + 0.000223 GSH + 0.00376 Sulfate + 0.2874 L-Arginine + 0.1298 CTP + 0.2557 L-Glutamine + 0.2097 L-Serine + 0.000223 TPP + 0.003008 Cu2+ + 0.1493 L-Methionine + 0.1401 UTP + 0.004512 Ca2+ + 0.05523 L-Tryptophan + 0.18 L-Phenylalanine + 0.134 L-Tyrosine + 3.1e-05 Malonyl-CoA + 9.8e-05 Succinyl-CoA + 0.08899 L-Cysteine + 0.000223 Tetrahydrofolate + 0.004512 Cl- + 0.4378 L-Leucine + 0.02481 dATP + 0.03327 Putrescine + 0.0921 L-Histidine + 0.000223 5-10-Methylenetetrahydrofolate + 0.2148 L-Proline + 0.2342 L-Asparagine + 0.003008 Co2+ + 0.4119 L-Valine + 0.2465 L-Threonine + 0.000223 10-Formyltetrahydrofolate + 0.000223 Chorismate + 0.000223 Riboflavin + 0.02561 dGTP + 0.007519 Mg + 0.006744 Spermidine + 0.2823 L-Isoleucine + 0.000223 5-Methyltetrahydrofolate + 0.02561 dCTP + 0.02481 TTP + 0.000223 Siroheme + 5.5e-05 Bactoprenyl diphosphate + 0.006767 Fe2+ + 0.006767 fe3 + 0.001345 two linked disacharide tripeptide murein units (uncrosslinked, middle of chain) + 0.000605 two disacharide linked murein units, tripeptide crosslinked tetrapeptide (A2pm->D-ala) (middle of chain) + 0.005381 two linked disacharide tetrapeptide murein units (uncrosslinked, middle of chain) + 0.005448 two disacharide linked murein units, tetrapeptide corsslinked tetrapeptide (A2pm->D-ala) (middle of chain) + 0.000673 three disacharide linked murein units (tetrapeptide crosslinked tetrapeptide (A2pm->D-ala) & tetrapeptide corsslinked tetrapeptide (A2pm->D-ala)) (middle of chain) -> 59.81 ADP + 58.8062 Phosphate + 0.7498 PPi + 59.81 H+ + Biomass  (cytosol)

10. D-Glucose-6-phosphate ketol-isomerase, EC 5.3.1.9
   D-glucose-6-phosphate <-> D-fructose-6-phosphate  (cytosol)

11. Glycerophosphodiester glycerophosphohydrolase, EC 3.1.4.46
   H2O + Glycerophosphodiester -> Alcohol + Glycerol-3-phosphate  (cytosol)

12. G3POA_BS, EC 2.3.1.15
   Glycerol-3-phosphate + 0.1 Palmitoyl-CoA + 0.03 strcoa + 0.03 Myristoyl-CoA + 0.07 fa11coa + 0.17 fa12coa + 0.01 fa1coa + 0.2 fa3coa + 0.34 fa4coa + 0.05 fa6coa <-> CoA + 0.01 1ag3p_BS  (cytosol)

13. glycerol-3-phosphate O-acyltransferase, EC 2.3.1.15
   Glycerol-3-phosphate + 0.1 Palmitoyl-CoA + 0.03 strcoa + 0.03 Myristoyl-CoA + 0.07 Iso-C17:0 CoA + 0.17 Anteiso-C17:0 CoA + 0.01 Iso-C14:0 CoA + 0.2 Iso-C15:0 CoA + 0.34 Anteiso-C15:0 CoA + 0.05 Iso-C16:0 CoA <-> CoA + 0.01 1ag3p_BS  (cytosol)

14. glycerol-3-phosphate acyltransferase (C12:0), EC 2.3.1.15
   Glycerol-3-phosphate + Dodecanoyl-ACP -> ACP + 1-dodecanoyl-sn-glycerol 3-phosphate  (cytosol)

15. glycerol-3-phosphate acyltransferase (C14:1), EC 2.3.1.15
   Glycerol-3-phosphate + Tetradecenoyl-ACP <-> ACP + 1-tetradec-7-enoyl-sn-glycerol 3-phosphate  (cytosol)

16. glycerol-3-phosphate acyltransferase (C18:1), EC 2.3.1.15
   Glycerol-3-phosphate + Octadecenoyl-ACP <-> ACP + 1-octadec-11-enoyl-sn-glycerol 3-phosphate  (cytosol)

17. Lysophospholipase L1 (2-acylglycerophosphotidate, n-C18:1) (periplasm), EC 3.1.1.5
   H2O + 1-octadec-11-enoyl-sn-glycerol 3-phosphate -> H+ + Glycerol-3-phosphate + octadecenoate  (cytosol)

18. glycerol-3-phosphate acyltransferase (C14:0), EC 2.3.1.15
   Glycerol-3-phosphate + Myristoyl-ACP -> ACP + 1-tetradecanoyl-sn-glycerol 3-phosphate  (cytosol)

19. Lysophospholipase L1 (2-acylglycerophosphotidate, n-C14:0) (periplasm), EC 3.1.1.5
   H2O + 1-tetradecanoyl-sn-glycerol 3-phosphate -> H+ + Glycerol-3-phosphate + Myristic acid  (cytosol)

20. glycerol-3-phosphate acyltransferase (C16:0), EC 2.3.1.15
   Glycerol-3-phosphate + Palmitoyl-ACP -> ACP + 1-hexadecanoyl-sn-glycerol 3-phosphate  (cytosol)

21. Lysophospholipase L1 (2-acylglycerophosphotidate, n-C16:0) (periplasm), EC 3.1.1.5
   H2O + 1-hexadecanoyl-sn-glycerol 3-phosphate -> H+ + Glycerol-3-phosphate + Palmitate  (cytosol)

22. glycerol-3-phosphate acyltransferase (C16:1), EC 2.3.1.15
   Glycerol-3-phosphate + Hexadecenoyl-ACP -> ACP + 1-hexadec-9-enoyl-sn-glycerol 3-phosphate  (cytosol)

23. Lysophospholipase L1 (2-acylglycerophosphotidate, n-C16:1) (periplasm), EC 3.1.1.5
   H2O + 1-hexadec-9-enoyl-sn-glycerol 3-phosphate -> H+ + Glycerol-3-phosphate + hexadecenoate  (cytosol)

24. glycerol-3-phosphate acyltransferase (C18:0), EC 2.3.1.15
   Glycerol-3-phosphate + Octadecanoyl-ACP -> ACP + 1-octadecanoyl-sn-glycerol 3-phosphate  (cytosol)

25. Lysophospholipase L1 (2-acylglycerophosphotidate, n-C18:0) (periplasm), EC 3.1.1.5
   H2O + 1-octadecanoyl-sn-glycerol 3-phosphate -> H+ + Glycerol-3-phosphate + ocdca  (cytosol)

26. Phosphatidylglycerol synthase (n-C12:0), EC 2.7.8.5
   Glycerol-3-phosphate + CDP-1,2-didodecanoylglycerol <-> CMP + Phosphatidylglycerophosphate didodecanoyl  (cytosol)

27. Phosphatidylglycerol synthase (n-C14:0), EC 2.7.8.5
   Glycerol-3-phosphate + CDP-1,2-ditetradecanoylglycerol <-> CMP + Phosphatidylglycerophosphate ditetradecanoyl  (cytosol)

28. Phosphatidylglycerol synthase (n-C14:1), EC 2.7.8.5
   Glycerol-3-phosphate + CDP-1,2-ditetradec-7-enoylglycerol <-> CMP + Phosphatidylglycerophosphate ditetradec-7-enoyl  (cytosol)

29. Phosphatidylglycerol synthase (n-C16:0), EC 2.7.8.5
   Glycerol-3-phosphate + CDP-1,2-dihexadecanoylglycerol -> CMP + Phosphatidylglycerophosphate dihexadecanoyl  (cytosol)

30. Phosphatidylglycerol synthase (n-C16:1), EC 2.7.8.5
   Glycerol-3-phosphate + CDP-1,2-dihexadec-9-enoylglycerol <-> CMP + Phosphatidylglycerophosphate dihexadec-9-enoyl  (cytosol)

31. Phosphatidylglycerol synthase (n-C18:0), EC 2.7.8.5
   Glycerol-3-phosphate + CDP-1,2-dioctadecanoylglycerol <-> CMP + Phosphatidylglycerophosphate dioctadecanoyl  (cytosol)

32. Phosphatidylglycerol synthase (n-C18:1), EC 2.7.8.5
   Glycerol-3-phosphate + CDP-1,2-dioctadec-11-enoylglycerol <-> CMP + Phosphatidylglycerophosphate dioctadec-11-enoyl  (cytosol)

33. palmitoyl-glycerol-3-phosphate O-acyltransferase, EC 2.3.1.15
   Glycerol-3-phosphate + Palmitoyl-CoA -> CoA + 1-hexadecanoyl-sn-glycerol 3-phosphate  (cytosol)

34. myristoyl-glycerol-3-phosphate O-acyltransferase, EC 2.3.1.15
   Glycerol-3-phosphate + Myristoyl-CoA -> CoA + 1-tetradecanoyl-sn-glycerol 3-phosphate  (cytosol)

35. isoheptadecanoyl-glycerol-3-phosphate O-acyltransferase, EC 2.3.1.15
   Glycerol-3-phosphate + fa11coa -> CoA + 1-isoheptadecanoyl-sn-glycerol 3-phosphate  (cytosol)

36. anteisoheptadecanoyl-glycerol-3-phosphate O-acyltransferase, EC 2.3.1.15
   Glycerol-3-phosphate + fa12coa -> CoA + 1-anteisoheptadecanoyl-sn-glycerol 3-phosphate  (cytosol)

37. isotetradecanoyl-glycerol-3-phosphate O-acyltransferase, EC 2.3.1.15
   Glycerol-3-phosphate + fa1coa -> CoA + 1-isotetradecanoyl-sn-glycerol 3-phosphate  (cytosol)

38. isopentadecanoyl-glycerol-3-phosphate O-acyltransferase, EC 2.3.1.15
   Glycerol-3-phosphate + fa3coa -> CoA + 1-isopentadecanoyl-sn-glycerol 3-phosphate  (cytosol)

39. anteisopentadecanoyl-glycerol-3-phosphate O-acyltransferase, EC 2.3.1.15
   Glycerol-3-phosphate + fa4coa -> CoA + 1-anteisopentadecanoyl-sn-glycerol 3-phosphate  (cytosol)

40. isohexadecanoyl-glycerol-3-phosphate O-acyltransferase, EC 2.3.1.15
   Glycerol-3-phosphate + fa6coa -> CoA + 1-isohexadecanoyl-sn-glycerol 3-phosphate  (cytosol)

41. isoheptadecanoyl-CDPdiacylglycerol:sn-glycerol-3-phosphate 3-phosphatidyltransferase, EC 2.7.8.5
   Glycerol-3-phosphate + CDP-1,2-diisoheptadecanoylglycerol -> CMP + Diisoheptadecanoylphosphatidylglycerophosphate  (cytosol)

42. anteisoheptadecanoyl-CDPdiacylglycerol:sn-glycerol-3-phosphate 3-phosphatidyltransferase, EC 2.7.8.5
   Glycerol-3-phosphate + CDP-1,2-dianteisoheptadecanoylglycerol -> CMP + Dianteisoheptadecanoylphosphatidylglycerophosphate  (cytosol)

43. isotetradecanoyl-CDPdiacylglycerol:sn-glycerol-3-phosphate 3-phosphatidyltransferase, EC 2.7.8.5
   Glycerol-3-phosphate + CDP-1,2-diisotetradecanoylglycerol -> CMP + Diisotetradecanoylphosphatidylglycerophosphate  (cytosol)

44. isopentadecanoyl-CDPdiacylglycerol:sn-glycerol-3-phosphate 3-phosphatidyltransferase, EC 2.7.8.5
   Glycerol-3-phosphate + CDP-1,2-diisopentadecanoylglycerol -> CMP + Diisopentadecanoylphosphatidylglycerophosphate  (cytosol)

45. anteisopentadecanoyl-CDPdiacylglycerol:sn-glycerol-3-phosphate 3-phosphatidyltransferase, EC 2.7.8.5
   Glycerol-3-phosphate + CDP-1,2-dianteisopentadecanoylglycerol -> CMP + Dianteisopentadecanoylphosphatidylglycerophosphate  (cytosol)

46. isohexadecanoyl-CDPdiacylglycerol:sn-glycerol-3-phosphate 3-phosphatidyltransferase, EC 2.7.8.5
   Glycerol-3-phosphate + CDP-1,2-diisohexadecanoylglycerol -> CMP + Diisohexadecanoylphosphatidylglycerophosphate  (cytosol)

47. fatty-acid-CoA ligase (octadecanoate transport via vectoral Co-A coupling), EC 6.2.1.3
   ATP + CoA + H+ + ocdca -> PPi + AMP + strcoa  (cytosol)

48. fatty-acid-CoA ligase (hexadecenoate transport via vectoral Co-A coupling), EC 6.2.1.3
   ATP + CoA + H+ + hexadecenoate -> PPi + AMP + Hexadecenoyl-CoA  (cytosol)

49. fatty-acid-CoA ligase (octadecenoate transport via vectoral Co-A coupling), EC 6.2.1.3
   ATP + CoA + H+ + octadecenoate -> PPi + AMP + Octadecenoyl-CoA  (cytosol)

50. Lysophospholipase L1 (2-acylglycerophosphotidate, n-C14:1) (periplasm), EC 3.1.1.5
   H2O + 1-tetradec-7-enoyl-sn-glycerol 3-phosphate -> H+ + Glycerol-3-phosphate + tetradecenoate  (cytosol)

51. fatty-acid-CoA ligase (tetradecenoate transport via vectoral Co-A coupling), EC 6.2.1.3
   ATP + CoA + H+ + tetradecenoate -> PPi + AMP + Tetradecenoyl-CoA  (cytosol)

52. Lysophospholipase L1 (2-acylglycerophosphotidate, n-C12:0) (periplasm), EC 3.1.1.5
   H2O + 1-dodecanoyl-sn-glycerol 3-phosphate -> H+ + Glycerol-3-phosphate + ddca  (cytosol)

53. fatty-acid-CoA ligase (dodecanoate transport via vectoral Co-A coupling), EC 6.2.1.3
   ATP + CoA + H+ + ddca -> PPi + AMP + Lauroyl-CoA  (cytosol)

54. Dethiobiotin:sulfur sulfurtransferase, EC 2.8.1.6
   2 S + Dethiobiotin -> BIOT + H2S  (cytosol)

55. sn-Glycero-3-phospho-1-inositol glycerophosphohydrolase, EC 3.1.4.44, 3.1.4.46
   H2O + sn-glycero-3-Phospho-1-inositol -> Glycerol-3-phosphate + L-Inositol  (cytosol)

56. Cystathionine L-homocysteine-lyase (deaminating), EC 4.4.1.8
   H2O + Cystathionine <-> NH3 + Pyruvate + Homocysteine  (cytosol)

57. 2-Acetolactate pyruvate-lyase (carboxylating), EC 2.2.1.6
   TPP + ALCTT <-> Pyruvate + 2-Hydroxyethyl-ThPP  (cytosol)

58. rxn05938, EC 1.2.7.1
   CoA + Pyruvate + Oxidizedferredoxin -> CO2 + Acetyl-CoA + H+ + Reducedferredoxin  (cytosol)

59. Acetyl-CoA:carbon-dioxide ligase (ADP-forming), EC 6.4.1.2
   Acetyl-CoA + Carboxybiotin-carboxyl-carrier protein -> Malonyl-CoA + Holo-[carboxylase]  (cytosol)

60. biotin-carboxyl-carrier-protein:carbon-dioxide ligase (ADP-forming), EC 6.3.4.14
   ATP + H2CO3 + Holo-[carboxylase] <-> ADP + Phosphate + H+ + Carboxybiotin-carboxyl-carrier protein  (cytosol)

61. Spermidine acetyltransferase (N8), EC 2.3.1.57
   Acetyl-CoA + Spermidine -> CoA + H+ + N8-Acetylspermidine  (cytosol)

62. Spermidine acetyltransferase (spermine), EC 2.3.1.57
   2 Acetyl-CoA + Spermine -> 2 CoA + 2 H+ + N1,N12-Diacetylspermine  (cytosol)

63. Ferredoxin:NADP+ oxidoreductase, EC 1.18.1.2
   NADP + H+ + Reducedferredoxin <-> NADPH + Oxidizedferredoxin  (cytosol)

64. 2-oxoglutarate synthase (rev), EC 1.2.7.3
   CO2 + H+ + Succinyl-CoA + Reducedferredoxin <-> CoA + 2-Oxoglutarate + Oxidizedferredoxin  (cytosol)

65. 4-Hydroxy-L-glutamate:2-oxoglutarate aminotransferase, EC 2.6.1.23, 2.6.1.1
   2-Oxoglutarate + 4-Hydroxy-L-glutamate <-> L-Glutamate + 4-Hydroxy-2-oxoglutarate  (cytosol)

66. 10-Formyltetrahydrofolate:L-glutamate ligase (ADP-forming), EC 6.3.2.12, 6.3.2.17
   ATP + L-Glutamate + 10-Formyltetrahydrofolate -> ADP + Phosphate + H+ + 10-Formyl-THF-L-glutamate  (cytosol)

67. 10-Formyltetrahydrofolyl L-glutamate:L-glutamate gamma-ligase, EC 6.3.2.17
   ATP + L-Glutamate + 10-Formyl-THF-L-glutamate -> ADP + Phosphate + H+ + 10-Formyl-THF-polyglutamate  (cytosol)

68. Aromatic-amino-acid:2-oxoglutarate aminotransferase, EC 2.6.1.57
   L-Glutamate + Aromatic oxo acid -> 2-Oxoglutarate + 3 H+ + Aromatic amino acid  (cytosol)

69. rxn11732, EC 1.1.1.95
   NADH + 2-Oxoglutarate + H+ -> NAD + 2-Hydroxyglutarate  (cytosol)

70. rxn11735, EC 6.4.1.7
   ATP + 2-Oxoglutarate + H2CO3 -> ADP + Phosphate + H+ + Oxalosuccinate  (cytosol)

71. 2-oxobutanoate:ferredoxin 2-oxidoreductase (CoA-propionylating), EC 1.2.7.1, 1.2.7.2
   CoA + 2-Oxobutyrate + Oxidizedferredoxin <-> CO2 + H+ + Propionyl-CoA + Reducedferredoxin  (cytosol)

72. 3-(indol-3-yl)pyruvate:ferredoxin oxidoreductase, EC 1.2.7.8
   CO2 + H+ + S-2-(Indol-3-yl)acetyl-CoA + Reducedferredoxin -> CoA + Indolepyruvate + Oxidizedferredoxin  (cytosol)

73. PDH2, EC 1.2.7.1
   CoA + Pyruvate + FMN + H+ -> CO2 + Acetyl-CoA + FMNH2  (cytosol)

74. TMDSf, EC 2.1.1.45
   5-10-Methylenetetrahydrofolate + dUMP + FMNH2 <-> FMN + Tetrahydrofolate + dTMP  (cytosol)

75. glycine-cleavage system (lipoamide) irreversible, mitochondrial, EC 2.1.2.10
   Tetrahydrofolate + S-aminomethyldihydrolipoamide <-> NH3 + 5-10-Methylenetetrahydrofolate + Dihydrolipoamide  (cytosol)

76. 5-Methyltetrahyfrofolate:(acceptor) oxidoreductase, EC 1.5.1.20, 1.7.99.5
   5-10-Methylenetetrahydrofolate + FADH2 <-> FAD + 5-Methyltetrahydrofolate  (cytosol)

77. Dihydrolipoamide:NAD+ oxidoreductase, EC 1.8.1.4
   NAD + Dihydrolipoamide <-> NADH + H+ + Lipoamide  (cytosol)

78. glycine-cleavage complex (lipoamide), mitochondrial, EC 1.4.4.2
   Glycine + H+ + Lipoamide <-> CO2 + S-aminomethyldihydrolipoamide  (cytosol)

79. rxn90005, EC 2.7.1.40
   Pyruvate + TTP <-> Phosphoenolpyruvate + dTDP  (cytosol)

80. (S)-2-Aceto-2-hydroxybutanoate pyruvate-lyase (carboxylating), EC 2.2.1.6
   2-Oxobutyrate + 2-Hydroxyethyl-ThPP -> TPP + 2-Aceto-2-hydroxybutanoate  (cytosol)

81. D-xylulose-5-phosphate:thiamin diphosphate, EC 2.2.1.1, 2.2.1.3
   TPP + D-Xylulose5-phosphate <-> Glyceraldehyde3-phosphate + 2-(1,2-Dihydroxyethyl)-TPP  (cytosol)

82. D-Sedoheptulose-7-phosphate:thiamin diphosphate, EC 2.2.1.1
   TPP + Sedoheptulose7-phosphate <-> ribose-5-phosphate + 2-(1,2-Dihydroxyethyl)-TPP  (cytosol)

83. S-(5-deoxy-D-ribos-5-yl)-L-homocysteine homocysteine-lyase, EC 4.4.1.21
   H2O + S-Ribosylhomocysteine -> D-Ribose + Homocysteine  (cytosol)

84. citrate hydro-lyase, EC 4.2.1.3
   Citrate <-> Isocitrate  (cytosol)

85. Lactose 6-phosphate galactohydrolase, EC 3.2.1.23
   H2O + Lactose-6-phosphate -> Phosphate + H+ + LACT  (cytosol)

86. Lactose galactohydrolase, EC 3.2.1.108, 3.2.1.23
   H2O + LACT -> D-Glucose + Galactose  (cytosol)

87. Pyrimidine-5'-nucleotide phosphoribo(deoxyribo)hydrolase, EC 3.2.2.10
   H2O + Pyrimidine 5'-nucleotide -> 3 H+ + ribose-5-phosphate + Pyrimidine  (cytosol)

88. Allantoin amidohydrolase, EC 3.5.2.5
   H2O + Allantoin -> H+ + Allantoate  (cytosol)

89. allantoate amidohydrolase, EC 3.5.3.9
   2 H2O + 2 H+ + Allantoate -> CO2 + 2 NH3 + Ureidoglycolate  (cytosol)

90. 2-Acyl-sn-glycero-3-phosphocholine acylhydrolase, EC 3.1.1.5
   H2O + 3-Lysolecithin -> Carboxylic acid + H+ + Glycerophosphocholine  (cytosol)

91. 2-Propyn-1-al:NAD+ oxidoreductase, EC 1.2.1.3
   H2O + NAD + 2-Propyn-1-al -> NADH + 2 H+ + Propynoate  (cytosol)

92. 2-Acetolactate methylmutase, EC 5.4.99.3, 1.1.1.86
   2-Oxo-3-hydroxyisovalerate -> ALCTT  (cytosol)

93. Galactosylglycerol galactohydrolase, EC 3.2.1.23
   H2O + Galactosylglycerol -> Glycerol + Galactose  (cytosol)

94. (S,S)-Butane-2,3-diol:NAD+ oxidoreductase, EC 1.1.1.76
   NAD + (S,S)-2,3-Butanediol <-> NADH + H+ + (S)-Acetoin  (cytosol)

95. 3-Phospho-D-erythronate hydro-lyase, EC 4.2.1.11
   3-Phospho-D-erythronate <-> H2O + Phosphoenol-4-deoxy-3-tetrulosonate  (cytosol)

96. Glycoprotein-N-acetyl-D-glucosaminyl-phospho-D-mannose, EC 3.1.4.45
   H2O + Glycoprotein N-acetyl-D-glucosaminyl-phospho-D-mannose -> N-Acetyl-D-glucosamine + Glycoprotein phospho-D-mannose  (cytosol)

97. 1-(1-Alkenyl)-sn-glycero-3-phosphocholine acylhydrolase, EC 3.1.1.5
   H2O + 1-Alkenylglycerophosphocholine -> H+ + Glycerophosphocholine + Alkenate  (cytosol)

98. rxn03129, EC 1.3.99.-
   FADH2 + 3alpha,7alpha-Dihydroxy-5beta-cholest-24-enoyl-CoA -> FAD + 3alpha,7alpha-Dihydroxy-5beta-cholestanoyl-CoA  (cytosol)

99. rxn03148, EC 1.3.99.-
   FADH2 + 3alpha,7alpha,12alpha-Trihydroxy-5beta-cholest-24-enoyl-CoA -> FAD + 3alpha,7alpha,12alpha-Trihydroxy-5beta-cholestanoyl-CoA  (cytosol)

100. ATP:L-methione S-adenosyltransferase, EC 2.5.1.6
   H2O + ATP + Selenomethionine <-> Phosphate + PPi + Se-Adenosylselenomethionine  (cytosol)

101. rxn03282, EC 1.1.1.1
   NAD + 5beta-Cholestane-3alpha,7alpha,26-triol <-> NADH + H+ + 3alpha,7alpha-Dihydroxy-5beta-cholestan-26-al  (cytosol)

102. 3alpha,7alpha-Dihydroxy-5beta-cholestan-26-al:NAD+ oxidoreductase, EC 1.2.1.3
   H2O + NAD + 3alpha,7alpha-Dihydroxy-5beta-cholestan-26-al -> NADH + 2 H+ + 3alpha,7alpha-Dihydroxy-5beta-cholestanate  (cytosol)

103. (1R,2S)-1-hydroxybutane-1,2,4-tricarboxylate:NAD+ oxidoreductase, EC 1.1.1.87, 1.1.1.155
   NAD + Homoisocitrate <-> NADH + H+ + Oxaloglutarate  (cytosol)

104. non-enzymatic reaction, mitochondrial, EC 1.1.1.87
   H+ + Oxaloglutarate -> CO2 + 2-Oxoadipate  (cytosol)

105. Se-Adenosylselenohomocysteine hydrolase, EC 3.3.1.1
   H2O + Se-Adenosylselenohomocysteine <-> Adenosine + Selenohomocysteine  (cytosol)

106. Undecaprenyl-diphospho-N-acetylmuramoyl-(N-acetylglucosamine)-, EC 6.3.1.2
   ATP + NH3 + Undecaprenyl-diphospho-N-acetylmuramoyl--N-acetylglucosamine-L-ala-D-glu-meso-2-6-diaminopimeloyl-D-ala-D-ala -> ADP + Phosphate + H+ + Undecaprenyl-diphospho-N-acetylmuramoyl-(N-acetylglucosamine)-L-alanyl-D-glutaminyl-meso-2,6-diaminopimeloyl-D-alanyl-D-alanine  (cytosol)

107. Gal-beta1->3GalNAc-beta1->4Gal-beta1->4Glc-beta1->1'Cer, EC 3.2.1.23
   H2O + GA1 -> Galactose + GA2  (cytosol)

108. rxn03548, EC 1.1.1.1
   trans-3-Chloro-2-propene-1-ol -> 2 H+ + 3-Chloroallyl aldehyde  (cytosol)

109. ADPglucose:sn-glycerol-3-phosphate 2-beta-D-glucosyltransferase, EC 1.2.1.3
   H2O + 3-Chloroallyl aldehyde -> 3 H+ + cis-3-Chloroacrylic acid  (cytosol)

110. rxn03549, EC 1.1.1.1
   cis-3-Chloro-2-propene-1-ol -> 2 H+ + 3-Chloroallyl aldehyde  (cytosol)

111. trans-hexaprenyltranstransferase, EC 2.5.1.30
   Isopentenyldiphosphate + all-trans-Hexaprenyl diphosphate -> PPi + all-trans-Heptaprenyl diphosphate  (cytosol)

112. (R)-2-Hydroxyacid:NADP+ oxidoreductase, EC 1.1.1.272
   NADP + (S)-3-Sulfolactate <-> NADPH + H+ + 3-Sulfopyruvate  (cytosol)

113. di-trans,poly-cis-decaprenyl-diphosphate:isopentenyl-diphosphate, EC 2.5.1.31
   Isopentenyldiphosphate + all trans Decaprenyl diphosphate -> PPi + Bactoprenyl diphosphate  (cytosol)

114. murein polymerizing transglycosylase 2 (three linked units)
   Undecaprenyl-diphospho-N-acetylmuramoyl--N-acetylglucosamine-L-ala-D-glu-meso-2-6-diaminopimeloyl-D-ala-D-ala + two linked disacharide pentapeptide murein units (uncrosslinked, middle of chain) <-> Bactoprenyl diphosphate + three linked disacharide pentapeptide murein units (uncrosslinked, middle of chain)  (cytosol)

115. murein crosslinking transpeptidase 1A:(A2pm->D-ala) (periplasm)
   three linked disacharide pentapeptide murein units (uncrosslinked, middle of chain) <-> 2 D-Alanine + three disacharide linked murein units (pentapeptide crosslinked tetrapeptide (A2pm->D-ala) tetrapeptide corsslinked tetrapeptide (A2pm->D-ala)) (middle of chain)  (cytosol)

116. murein D,D-carboxypeptidase (murein5px4p) (periplasm), EC 3.4.16.4
   H2O + two disacharide linked murein units, pentapeptide crosslinked tetrapeptide (A2pm->D-ala) (middle of chain) <-> D-Alanine + two disacharide linked murein units, tetrapeptide corsslinked tetrapeptide (A2pm->D-ala) (middle of chain)  (cytosol)

117. murein D,D-carboxypeptidase (murein5px4px4p) (periplasm), EC 3.4.16.4
   H2O + three disacharide linked murein units (pentapeptide crosslinked tetrapeptide (A2pm->D-ala) tetrapeptide corsslinked tetrapeptide (A2pm->D-ala)) (middle of chain) <-> D-Alanine + three disacharide linked murein units (tetrapeptide crosslinked tetrapeptide (A2pm->D-ala) & tetrapeptide corsslinked tetrapeptide (A2pm->D-ala)) (middle of chain)  (cytosol)

118. murein D,D-carboxypeptidase (murein5p5p) (periplasm), EC 3.4.16.4
   H2O + two linked disacharide pentapeptide murein units (uncrosslinked, middle of chain) <-> D-Alanine + two linked disacharide pentapeptide and tetrapeptide murein units (uncrosslinked, middle of chain)  (cytosol)

119. murein D,D-carboxypeptidase (murein5p4p) (periplasm), EC 3.4.16.4
   H2O + two linked disacharide pentapeptide and tetrapeptide murein units (uncrosslinked, middle of chain) <-> D-Alanine + two linked disacharide tetrapeptide murein units (uncrosslinked, middle of chain)  (cytosol)

120. murein D,D-carboxypeptidase (murein5p3p) (periplasm), EC 3.4.16.4
   H2O + two linked disacharide pentapeptide and tripeptide murein units (uncrosslinked, middle of chain) <-> D-Alanine + two linked disacharide tetrapeptide and tripeptide murein units (uncrosslinked, middle of chain)  (cytosol)

121. murein L,D-carboxypeptidase (murein4p3p) (periplasm), EC 3.4.17.13
   H2O + two linked disacharide tetrapeptide and tripeptide murein units (uncrosslinked, middle of chain) <-> D-Alanine + two linked disacharide tripeptide murein units (uncrosslinked, middle of chain)  (cytosol)

122. murein D,D-endopeptidase (murein5px4p) (periplasm)
   H2O + two disacharide linked murein units, pentapeptide crosslinked tetrapeptide (A2pm->D-ala) (middle of chain) <-> two linked disacharide pentapeptide and tetrapeptide murein units (uncrosslinked, middle of chain)  (cytosol)

123. 5'-ribonucleotide phosphohydrolase, EC 3.1.3.5
   H2O + 5'-Ribonucleotide -> Phosphate + H+ + Ribonucleoside  (cytosol)

124. FACOAL140(ISO), EC 6.2.1.3
   ATP + CoA + H+ + fa1 -> PPi + AMP + fa1coa  (cytosol)

125. FACOAL150(anteiso), EC 6.2.1.3
   ATP + CoA + H+ + fa4 -> PPi + AMP + fa4coa  (cytosol)

126. FACOAL150(ISO), EC 6.2.1.3
   ATP + CoA + H+ + fa3 -> PPi + AMP + fa3coa  (cytosol)

127. FACOAL160(ISO), EC 6.2.1.3
   ATP + CoA + H+ + fa6 -> PPi + AMP + fa6coa  (cytosol)

128. FACOAL170(anteiso), EC 6.2.1.3
   ATP + CoA + H+ + fa12 -> PPi + AMP + fa12coa  (cytosol)

129. FACOAL170(ISO), EC 6.2.1.3
   ATP + CoA + H+ + fa11 -> PPi + AMP + fa11coa  (cytosol)

130. Chloride:hydrogen-peroxide oxidoreductase, EC 1.11.1.10
   H2O2 + 2 Cl- + 2 RH <-> 2 H2O + 2 RCl  (cytosol)

131. chloride:hydrogen-peroxide oxidoreductase, EC 1.11.1.10
   H2O2 + Cl- + RH <-> 2 H2O + RCl  (cytosol)

132. rxn05778, EC 1.4.1.1, 1.4.1.2, 1.4.1.3, 1.4.1.4, 1.4.1.5, 1.4.1.7, 1.4.1.8, 1.4.1.9, 1.4.1.10, 1.4.1.12, 1.4.1.15, 1.4.1.19, 1.4.1.20
   NADH + NH3 + 2-Oxo acid -> H2O + NAD + alpha-Amino acid  (cytosol)